chlorophyll cycle in an organism or community that the file does not name
Subsystem of Model Exported from COBRA Toolbox (duartetorreserick/Genome-scale_metabolic_reconstruction), a genome-scale metabolic model of an organism or community that the file does not name. It holds 6 reactions and 5 genes.
The model file names no subsystems; reactions are grouped by the subsystem or pathway that their identifiers have in BiGG, VMH, KEGG or MetaCyc, so a group may be only a fragment of its pathway.

1. 7-hydroxymethyl chlorophyll a reductase, EC 1.17.7.2
   2 H+ + 2 a reduced ferredoxin [iron-sulfur] cluster + 71-hydroxychlorophyll a -> H2O + 2 an oxidized ferredoxin [iron-sulfur] cluster + chlorophyll a  (cytosol)
   Genes: G_PHVUL.007G238800 [PHVUL.007G238800]
   Rhea 53546; KEGG R09071

2. chlorophyllide-a:phytyl-diphosphate phytyltransferase, EC 2.5.1.62
   diphosphate + chlorophyll a -> H+ + phytyl diphosphate + chlorophyllide a  (cytosol)
   Genes: G_PHVUL.008G096500 [PHVUL.008G096500]
   Rhea 17320; KEGG R06284

3. rxn11737
   H+ + NADPH + oxygen + chlorophyllide a -> H2O + NADP+ + 71-hydroxychlorophyllide a  (cytosol)
   Genes: G_PHVUL.L001769 [PHVUL.L001769] or G_PHVUL.008G161000 [PHVUL.008G161000] or G_PHVUL.008G167850 [PHVUL.008G167850]
   Rhea 22677; KEGG R08203

4. rxn11738
   H+ + NADPH + oxygen + 71-hydroxychlorophyllide a -> H2O + NADP+ + 71-dihydroxychlorophyllide a  (cytosol)
   Genes: G_PHVUL.L001769 [PHVUL.L001769] or G_PHVUL.008G161000 [PHVUL.008G161000] or G_PHVUL.008G167850 [PHVUL.008G167850]
   Rhea 22137; KEGG R08204

5. RXN-18400
   71-dihydroxychlorophyllide a -> H2O + chlorophyllide b  (cytosol)

6. RXN-7674, EC 2.5.1.62
   2 H+ + chlorophyllide b + phytyl diphosphate -> diphosphate + chlorophyll b  (cytosol)
   KEGG R09067